Cardiolipin Biosynthesis CL(i-14:0/i-17:0/a-13:0/i-20:0) (SMP0063296, PW064255)

Organism: Homo sapiens
Category: Disease

Summary:
Cardiolipin (CL) is an important component of the inner mitochondrial membrane where it constitutes about 20% of the total lipid composition. It is essential for the optimal function of numerous enzymes that are involved in mitochondrial energy metabolism. (Wikipedia) Cardiolipin biosynthesis occurs mainly in the mitochondria, but there also exists an alternative synthesis route for CDP-diacylglycerol that takes place in the endoplasmic reticulum. This second route may supplement this pathway. All membrane-localized enzymes are coloured dark green in the image. First, dihydroxyacetone phosphate (or glycerone phosphate) from glycolysis is used by the cytosolic enzyme glycerol-3-phosphate dehydrogenase [NAD(+)] to synthesize sn-glycerol 3-phosphate. Second, the mitochondrial outer membrane enzyme glycerol-3-phosphate acyltransferase esterifies an acyl-group to the sn-1 position of sn-glycerol 3-phosphate to form 1-acyl-sn-glycerol 3-phosphate (lysophosphatidic acid or LPA). Third, the enzyme 1-acyl-sn-glycerol-3-phosphate acyltransferase converts LPA into phosphatidic acid (PA or 1,2-diacyl-sn-glycerol 3-phosphate) by esterifying an acyl-group to the sn-2 position of the glycerol backbone. PA is then transferred to the inner mitochondrial membrane to continue cardiolipin synthesis. Fourth, magnesium-dependent phosphatidate cytidylyltransferase catalyzes the conversion of PA into CDP-diacylglycerol. Fifth, CDP-diacylglycerol--glycerol-3-phosphate 3-phosphatidyltransferase synthesizes phosphatidylglycerophosphate (PGP). Sixth, phosphatidylglycerophosphatase and protein-tyrosine phosphatase dephosphorylates PGP to form phosphatidylglycerol (PG). Last, cardiolipin synthase catalyzes the synthesis of cardiolipin by transferring a phosphatidyl group from a second CDP-diacylglycerol to PG. It requires a divalent metal cation cofactor. Newly synthesized cardiolipins undergo remodeling, a process carried out by the enzyme tafazzin. A mutated tafazzin gene disrupts this post-synthetic remodeling and causes Barth syndrome (BTHS), an X-linked human disease (PMID: 16973164). BTHS patients seem to lack acyl specificity and consequently, many potential cardiolipin species can exist (PMID: 16226238).

Reactions:
1. NADH + Dihydroxyacetone phosphate + Hydrogen Ion => NAD + Glycerol 3-phosphate; catalyst: Glycerol-3-phosphate dehydrogenase [NAD(+)], cytoplasmic (GPD1)
2. Isotetradecanoyl-CoA + Glycerol 3-phosphate => Coenzyme A + LPA(i-14:0/0:0); catalyst: Glycerol-3-phosphate acyltransferase 1, mitochondrial (GPAM)
3. LPA(i-14:0/0:0) + Isoheptadecanoyl-CoA => Coenzyme A + PA(i-14:0/i-17:0); catalyst: 1-acyl-sn-glycerol-3-phosphate acyltransferase epsilon (AGPAT5)
4. Cytidine triphosphate + PA(i-14:0/i-17:0) => CDP-DG(i-14:0/i-17:0) + Pyrophosphate; catalyst: Phosphatidate cytidylyltransferase 2 (CDS2); EC 2.7.7.41
5. CDP-DG(i-14:0/i-17:0) + Glycerol 3-phosphate => Cytidine monophosphate + PGP(i-14:0/i-17:0); catalyst: CDP-diacylglycerol--glycerol-3-phosphate 3-phosphatidyltransferase, mitochondrial (PGS1); EC 2.7.8.5
6. PGP(i-14:0/i-17:0) + Water => PG(i-14:0/i-17:0) + Phosphate; catalyst: Phosphatidylglycerophosphatase and protein-tyrosine phosphatase 1 (PTPMT1)
7. CDP-DG(a-13:0/i-20:0) + PG(i-14:0/i-17:0) => Cytidine monophosphate + CL(i-14:0/i-17:0/a-13:0/i-20:0); catalyst: Cardiolipin synthase (CRLS1)

Linked pathways:
Glycolysis via Dihydroxyacetone phosphate

Proteins:
Phosphatidate cytidylyltransferase 2 (CDS2, O95674); Cardiolipin synthase (CRLS1, Q9UJA2); CDP-diacylglycerol--glycerol-3-phosphate 3-phosphatidyltransferase, mitochondrial (PGS1, Q32NB8); Glycerol-3-phosphate acyltransferase 1, mitochondrial (GPAM, Q9HCL2); Glycerol-3-phosphate dehydrogenase [NAD(+)], cytoplasmic (GPD1, P21695); Phosphatidylglycerophosphatase and protein-tyrosine phosphatase 1 (PTPMT1, Q8WUK0); 1-acyl-sn-glycerol-3-phosphate acyltransferase epsilon (AGPAT5, Q9NUQ2)

Metabolites:
CDP-DG(a-13:0/i-20:0); CDP-DG(i-14:0/i-17:0); CL(i-14:0/i-17:0/a-13:0/i-20:0); Coenzyme A; Cytidine monophosphate; Cytidine triphosphate; Dihydroxyacetone phosphate; Glycerol 3-phosphate; Hydrogen Ion; Isoheptadecanoyl-CoA; Isotetradecanoyl-CoA; LPA(i-14:0/0:0); NAD; NADH; PA(i-14:0/i-17:0); PG(i-14:0/i-17:0); PGP(i-14:0/i-17:0); Phosphate; Pyrophosphate; Water

References:
PMID 16678169, PMID 21173190, PMID 22409430, PMID 18238778, PMID 16460752, PMID 24549054, PMID 7772607, PMID 14702039, PMID 17974005